Lactobacillus plantarum strain L. plantarum A6 (Tjmoutinho/Lactobacillus): Lysine biosynthesis
Organism: Lactiplantibacillus plantarum
7 reactions and 4 genes.
The model file names no subsystems; reactions are grouped by the subsystem or pathway that their identifiers have in BiGG, VMH, KEGG or MetaCyc, so a group may be only a fragment of its pathway.

1. N6-Acetyl-LL-2,6-diaminoheptanedioate amidohydrolase (rxn01972_c), EC 3.5.1.47
   H2O + N-acetyl-LL-2,6-diaminopimelate <-> Acetate + LL-2,6-Diaminopimelate  (cytosol)
   Genes: 1590_._625_._peg_._2057

2. LL-2,6-Diaminoheptanedioate 2-epimerase (rxn01974_c), EC 5.1.1.7
   LL-2,6-Diaminopimelate <-> meso-2,6-Diaminopimelate  (cytosol)
   Genes: 1590_._625_._peg_._1985

3. meso-2,6-diaminoheptanedioate carboxy-lyase (L-lysine-forming) (rxn00313_c), EC 4.1.1.20
   H+ + meso-2,6-Diaminopimelate <-> CO2 + L-Lysine  (cytosol)
   Genes: 1590_._625_._peg_._1572

4. UDP-N-acetylmuramoyl-L-alanyl-D-glutamate:(L)-meso-2,6-diaminoheptanedioate gamma-ligase (ADP-forming) (rxn02011_c), EC 6.3.2.13
   ATP + meso-2,6-Diaminopimelate + UDP-N-acetylmuramoyl-L-alanyl-D-glutamate -> ADP + Phosphate + H+ + UDP-N-acetylmuramoyl-L-alanyl-D-gamma-glutamyl-meso-2-6-diaminopimelate  (cytosol)

5. UDP-N-acetylmuramoyl-L-alanyl-D-glutamyl-meso-2,6-diaminoheptanedioate:D-alanyl-D-alanine ligase(ADP-forming) (rxn03164_c), EC 6.3.2.10, 6.3.2.15
   ATP + Ala-Ala + UDP-N-acetylmuramoyl-L-alanyl-D-gamma-glutamyl-meso-2-6-diaminopimelate -> ADP + Phosphate + H+ + UDP-N-acetylmuramoyl-L-alanyl-D-glutamyl-6-carboxy-L-lysyl-D-alanyl- D-alanine  (cytosol)

6. rxn03012 (rxn03012_c), EC 3.5.99.-
   L-2-Amino-6-oxopimelate -> H2O + H+ + tetrahydrodipicolinate  (cytosol)

7. Acetyl-CoA:L-2,3,4,5-tetrahydrodipicolinate N2-acetyltransferase (rxn03030_c), EC 2.3.1.89
   H2O + Acetyl-CoA + tetrahydrodipicolinate <-> CoA + L-2-Acetamido-6-oxopimelate  (cytosol)
   Genes: 1590_._625_._peg_._2058